gapfilled_cpd10515_c0 (C-CoMP-STC/GEM-mit1002): Lysine degradation
Organism: an organism or community that the file does not name
10 reactions and 2 genes.
The model file names no subsystems; reactions are grouped by the subsystem or pathway that their identifiers have in BiGG, VMH, KEGG or MetaCyc, so a group may be only a fragment of its pathway.

- L-Lysine <-> L-beta-Lysine in the cytosol. L-Lysine 2,3-aminomutase (EC 5.4.3.2), encoded by 661.
- NADH + H+ + Crotonyl-CoA -> NAD + Butyryl-CoA in the cytosol. Butanoyl-CoA:(acceptor) 2,3-oxidoreductase (EC 1.3.1.44, 1.3.8.1), encoded by 3377.
- Butyryl-CoA + Acetoacetate <-> Butyrate + Acetoacetyl-CoA in the cytosol. Butanoyl-CoA:acetoacetate CoA-transferase (EC 2.8.3.9), no gene assigned.
- 2-Oxo-6-aminocaproate -> H2O + H+ + delta1-Piperideine-2-carboxylate in the cytosol. 6-Amino-2-oxohexanoate cyclation, no gene assigned.
- H2O + 5-Aminopentanamide -> NH3 + 5-Aminopentanoate in the cytosol. 5-Aminopentanamide amidohydrolase (EC 3.5.1.30), no gene assigned.
- 2-Oxoglutarate + 5-Aminopentanoate <-> L-Glutamate + 5-Oxopentanoate in the cytosol. 5-Aminopentanoate:2-oxoglutarate aminotransferase (EC 2.6.1.48), no gene assigned.
- H2O + NAD + 5-Oxopentanoate <-> NADH + 2 H+ + Glutarate in the cytosol. glutarate-semialdehyde:NAD+ oxidoreductase (EC 1.2.1.20), no gene assigned.
- O2 + L-Pipecolate -> H2O2 + H+ + delta1-Piperideine-6-L-carboxylate in the cytosol. L-Pipecolate:oxygen 1,6-oxidoreductase (EC 1.5.3.7), no gene assigned.
- L-Lysine <-> D-Lysine in the cytosol. lysine racemase (EC 5.1.1.5, 5.1.1.9), no gene assigned.
- L-Lysine + H+ -> CO2 + Cadaverine in the cytosol. L-lysine carboxy-lyase (cadaverine-forming) (EC 4.1.1.18), no gene assigned.